One subsystem of Path2Models BMID000000141496, a genome-scale metabolic model of Leadbetterella byssophila (strain DSM 17132 / KACC 11308 / 4M15): 2 reactions and 3 genes.
The model assigns no subsystems; reactions are grouped by the KEGG pathway of their KEGG reaction, so a group may be only a fragment of its pathway. Arrows are two-way because the pipeline did not curate directions.

- 2-oxoglutarate + L-tyrosine zwitterion <-> 3-(4-hydroxyphenyl)pyruvate + L-glutamate in the intracellular. L-tyrosine:2-oxoglutarate aminotransferase (EC 2.6.1.1, 2.6.1.5, 2.6.1.57, 2.6.1.9), encoded by Lbys_2637 or Lbys_0732.
- prephenate + NAD(+) <-> NADH(2-) + CO(2) + 3-(4-hydroxyphenyl)pyruvate in the intracellular. Prephenate:NAD+ oxidoreductase(decarboxylating) (EC 1.3.1.12, 1.3.1.43, 1.3.1.52), encoded by Lbys_1216.

Subsystem: Novobiocin biosynthesis